Path2Models BMID000000141617: Bisphenol degradation
Organism: Lactobacillus rhamnosus (strain Lc 705)
1 reaction and 1 gene.
The model assigns no subsystems; reactions are grouped by the KEGG pathway of their KEGG reaction, so a group may be only a fragment of its pathway. Arrows are two-way because the pipeline did not curate directions.

- H(+) + NADH(2-) + 4'-hydroxyacetophenone <=> 4-(1-hydroxyethyl)phenol + NAD(+) in the intracellular. R06891 (EC 1.1.1.-), encoded by LC705_02120.